# Cardiolipin Biosynthesis CL(10:0/i-14:0/a-17:0/a-21:0) (SMP0181220, PW182912)

Organism: Homo sapiens
Category: Metabolic

## Description
Cardiolipin (CL) is an important component of the inner mitochondrial membrane where it constitutes about 20% of the total lipid composition. It is essential for the optimal function of numerous enzymes that are involved in mitochondrial energy metabolism (Wikipedia). Cardiolipin biosynthesis occurs mainly in the mitochondria, but there also exists an alternative synthesis route for CDP-diacylglycerol that takes place in the endoplasmic reticulum. This second route may supplement this pathway. All membrane-localized enzymes are coloured dark green in the image. First, dihydroxyacetone phosphate (or glycerone phosphate) from glycolysis is used by the cytosolic enzyme glycerol-3-phosphate dehydrogenase [NAD(+)] to synthesize sn-glycerol 3-phosphate. Second, the mitochondrial outer membrane enzyme glycerol-3-phosphate acyltransferase esterifies an acyl-group to the sn-1 position of sn-glycerol 3-phosphate to form 1-acyl-sn-glycerol 3-phosphate (lysophosphatidic acid or LPA). Third, the enzyme 1-acyl-sn-glycerol-3-phosphate acyltransferase converts LPA into phosphatidic acid (PA or 1,2-diacyl-sn-glycerol 3-phosphate) by esterifying an acyl-group to the sn-2 position of the glycerol backbone. PA is then transferred to the inner mitochondrial membrane to continue cardiolipin synthesis. Fourth, magnesium-dependent phosphatidate cytidylyltransferase catalyzes the conversion of PA into CDP-diacylglycerol. Fifth, CDP-diacylglycerol--glycerol-3-phosphate 3-phosphatidyltransferase synthesizes phosphatidylglycerophosphate (PGP). Sixth, phosphatidylglycerophosphatase and protein-tyrosine phosphatase dephosphorylates PGP to form phosphatidylglycerol (PG). Last, cardiolipin synthase catalyzes the synthesis of cardiolipin by transferring a phosphatidyl group from a second CDP-diacylglycerol to PG. It requires a divalent metal cation cofactor.

## Reactions among these elements
1. Dihydroxyacetone phosphate + NADH => Glycerol 3-phosphate + NAD; catalysed by Glycerol-3-phosphate dehydrogenase [NAD(+)], cytoplasmic (GPD1)
2. Decanoyl-CoA + Glycerol 3-phosphate => Coenzyme A + LysoPA(10:0/0:0); catalysed by Glycerol-3-phosphate acyltransferase (GPAM), glycerol-3-phosphate acyltransferase
3. LysoPA(10:0/0:0) + Isotetradecanoyl-CoA => Coenzyme A + PA(10:0/i-14:0); catalysed by 1-Acyl-sn-glycerol-3-phosphate acyltransferase epsilon

## Proteins
Glycerol-3-phosphate dehydrogenase [NAD(+)], cytoplasmic (GPD1, P21695); 1-Acyl-sn-glycerol-3-phosphate acyltransferase epsilon (AGPAT5, Q9NUQ2); Phosphatidate cytidylyltransferase 2 (CDS2, O95674); CDP-diacylglycerol--glycerol-3-phosphate 3-phosphatidyltransferase, mitochondrial (PGS1, Q32NB8); Phosphatidylglycerophosphatase and protein-tyrosine phosphatase 1 (PTPMT1, Q8WUK0); Cardiolipin synthase (CRLS1, Q9UJA2); Glycerol-3-phosphate acyltransferase

## Genes in the diagram
GPAM

## Metabolites
CDP-DG(a-17:0/a-21:0); Coenzyme A; Cytidine monophosphate; Cytidine triphosphate; Decanoyl-CoA; Dihydroxyacetone phosphate; Glycerol 3-phosphate; Hydrogen Ion; Isotetradecanoyl-CoA; LysoPA(10:0/0:0); NAD; NADH; PA(10:0/i-14:0); PG(16:0/16:0); Phosphate; Pyrophosphate; Water

## References
PMID 16678169, PMID 21173190, PMID 22409430, PMID 18238778, PMID 16460752, PMID 24549054, PMID 7772607, PMID 14702039, PMID 17974005